Tryptophan metabolism in an organism or community that the file does not name
Subsystem of P3_C10 (Mvgnu/glyclact), a genome-scale metabolic model of an organism or community that the file does not name. It holds 3 reactions and 2 genes.
The model file names no subsystems; reactions are grouped by the subsystem or pathway that their identifiers have in BiGG, VMH, KEGG or MetaCyc, so a group may be only a fragment of its pathway.

- H+ + L-Tryptophan → CO2 + Tryptamine cytosol in the cytosol. L-Tryptophan decarboxy-lyase (EC 4.1.1.28), encoded by DEICAJGL_01492.
- H2O + O2 + Tryptamine cytosol → Hydrogen peroxide + Indole 3 acetaldehyde + Ammonium in the cytosol. Tryptamine:oxygen oxidoreductase(deaminating)(flavin-containing) (EC 1.4.3.21, 1.4.3.22, 1.4.3.4, 1.4.3.5, 1.4.3.6, 1.5.3.17), no gene assigned.
- H2O + Indole 3 acetaldehyde + NAD+ → 2 H+ + Indole 3 acetate + NADH in the cytosol. Aldehyde dehydrogenase (indole-3-acetaldehyde, NAD) (EC 1.2.1.3), encoded by DEICAJGL_02159.

Genes: DEICAJGL_02159, DEICAJGL_01492